One subsystem of Generated by homology with MetaCyc database (JunGeng/Microbiota-D3), a genome-scale metabolic model of Limosilactobacillus fermentum IFO 3956: 13 reactions and 18 genes.

- (S)-lactate + NAD+ ⇌ NADH + H+ + pyruvate in the system. L-lactate dehydrogenase (EC 1.1.1.27), encoded by WP_004563357.1 or WP_012390864.1 or FA028_RS08110 or WP_012391154.1.
- ATP + D-Glucose → ADP + D-glucose-6-phosphate + H+ in the system. glucokinase;alpha-D-glucopyranose 6-kinase;ATP:D-glucose 6-phosphotransferase;hexokinase (EC 2.7.1.1, 2.7.1.2), encoded by WP_012391308.1 or WP_012391464.1.
- D-glucose-6-phosphate ⇌ beta-D-fructofuranose 6-phosphate in the system. phosphohexose isomerase;phosphoglucose isomerase;glucose-6-phosphate isomerase;Glucose-6-phosphate isomerase;glucose 6-phosphate isomerase (EC 5.3.1.9), encoded by WP_012391714.1 or WP_041807694.1.
- beta-D-fructofuranose 6-phosphate + phosphate → acetyl phosphate + D-erythrose 4-phosphate + H2O in the system. fructose-6-phosphate phosphoketolase;D-fructose 6-phosphate phosphoketolase;D-fructose-6-phosphate D-erythrose-4-phosphate-lyase (adding phosphate acetyl-phosphate-forming) (EC 4.1.2.22), encoded by WP_012391757.1.
- acetate + ATP ⇌ acetyl phosphate + ADP in the system. acetate kinase (EC 2.7.2.1), encoded by WP_003686075.1.
- 2-phospho-D-glycerate ⇌ phosphoenolpyruvate + H2O in the system. enolase;phosphoglycerate enolase;phosphopyruvate hydratase (EC 4.2.1.11), encoded by eno.
- ADP + phosphoenolpyruvate + H+ → ATP + pyruvate in the system. pyruvate kinase (EC 2.7.1.40), encoded by WP_012391189.1.
- ATP + 3-phospho-D-glycerate ⇌ ADP + 3-phospho-D-glyceroyl-phosphate in the system. phosphoglycerate kinase;3-phosphoglycerate kinase (EC 2.7.2.3), encoded by FA028_RS09285.
- D-glyceraldehyde 3-phosphate + NAD+ + phosphate ⇌ 3-phospho-D-glyceroyl-phosphate + NADH + H+ in the system. glyceraldehyde-3-phosphate dehydrogenase;NAD-dependent glyceraldehyde-3-phosphate dehydrogenase;NAD+-dependent glyceraldehyde-3-phosphate dehydrogenase;glyceraldehyde 3-phosphate dehydrogenase (EC 1.2.1.12), encoded by gap.
- Sedoheptulose7-phosphate + D-glyceraldehyde 3-phosphate ⇌ ribose-5-phosphate + D-xylulose 5-phosphate in the system. transketolase;sedoheptulose-7-phosphate:D-glyceraldehyde-3-phosphate glycoaldehyde transferase (EC 2.2.1.1), encoded by WP_012391737.1.
- ribose-5-phosphate ⇌ D-ribulose 5-phosphate in the system. ribose-5-phosphate isomerase;ribose-5-phosphate isomerase A;ribose 5-phosphate isomerase (EC 5.3.1.6), encoded by rpiA or WP_012390829.1.
- D-ribulose 5-phosphate ⇌ D-xylulose 5-phosphate in the system. ribulose-phosphate 3-epimerase;ribulose phosphate 3-epimerase;pentose-5-phosphate 3-epimerase (EC 5.1.3.1), encoded by rpe.
- phosphate + D-xylulose 5-phosphate → acetyl phosphate + D-glyceraldehyde 3-phosphate + H2O in the system. xylulose-5-phosphate phosphoketolase;D-xylulose-5-phosphate D-glyceraldehyde-3-phosphate-lyase (adding phosphate acetyl-phosphate-forming);D-xylulose 5-phosphate phosphoketolase (EC 4.1.2.9), encoded by WP_012391757.1.

Genes: WP_004563357.1, WP_012390864.1, FA028_RS08110, WP_012391154.1, WP_012391308.1, WP_012391464.1, gap, WP_012391757.1, WP_003686075.1, eno, WP_012391737.1, rpe, rpiA, WP_012390829.1, FA028_RS09285, WP_012391714.1, WP_041807694.1, WP_012391189.1

Subsystem: Bifidobacterium shunt